Beta oxidation of phytanic acid (peroxisomal) in Homo sapiens
Subsystem of blankName (saracardoso/Metabolic_Models), a genome-scale metabolic model of Homo sapiens. It holds 21 reactions and 24 genes.

reaction | equation | compartment | EC | gene rule | PMID
MAR03480 | AMP + phytanoyl-CoA + PPi ⇌ ATP + CoA + phytanic acid | cytosol | 6.2.1.24 | SLC27A2 | 11356164, 11356164
MAR03482 | AMP + phytanoyl-CoA + PPi ⇌ ATP + CoA + phytanic acid | peroxisome | 6.2.1.24 | SLC27A2 | 11356164, 11356164, 10198260
MAR03484 | AKG + O2 + phytanoyl-CoA → 2-hydroxyphytanoyl-CoA + CO2 + succinate | peroxisome | 1.14.11.18 | PHYH | 8954107, 8954107, 16186124, 11555634
MAR03486 | 2-hydroxyphytanoyl-CoA → 2(S)-pristanal + formyl-CoA | peroxisome | 4.1.-.- | HACL1 or KRTAP11-1 | 10468558, 10468558, 9166898
MAR03488 | 2(S)-pristanal + H2O + NAD+ → (2R,6S,10S)-pristanate + 2 H+ + NADH | peroxisome | 1.14.11.18 | PHYH | 9662422, 9662422, 11356164, 11356164
MAR03489 | (2R,6S,10S)-pristanate + ATP + CoA ⇌ (2S)-pristanoyl-CoA + AMP + PPi | peroxisome | 6.2.1.3 | ACSL4 or ACSBG1 or ACOT2 or ACSL3 or ACSBG2 or SLC27A2 or ACSL1 or ACSL6 or ACOT4 or ACSL5 or MEIKIN | 11356164, 11356164
MAR03498 | (2S)-pristanoyl-CoA + O2 → H2O2 + trans-2,3-dehydropristanoyl-CoA | peroxisome | 1.3.3.6 | ACOX3 or ACOX1 | 11356164, 9271077, 11356164, 8387517, 8943006, 15599942
MAR03501 | H2O + trans-2,3-dehydropristanoyl-CoA → 3-hydroxypristanoyl-CoA | peroxisome | 4.2.1.17 | HADHA and EHHADH and ECI1 and ECI2 | 11060359, 16385454, 8902629, 9089413
MAR03503 | 3-hydroxypristanoyl-CoA + NAD+ → 3-ketopristanoyl-CoA + H+ + NADH | peroxisome | 1.1.1.35, 1.1.1.211 | ACAA1 and EHHADH and HSD17B4 | 11060359, 16385454, 8902629, 9089413
MAR03505 | 3-ketopristanoyl-CoA + CoA → 4,8,12-trimethyltridecanoyl-CoA + propanoyl-CoA | peroxisome | 2.3.1.154 | ACAA1 and MYO5B | 10706581, 16685654
MAR03506 | 4,8,12-trimethyltridecanoyl-CoA + O2 → (4R,8R,12R)-trimethyl-(2E)-tridecenoyl-CoA + H2O2 | peroxisome | 1.3.3.6 | ACOX3 or ACOX1 | 11356164, 9271077, 11356164, 9271077, 9469587
MAR03508 | (4R,8R,12R)-trimethyl-(2E)-tridecenoyl-CoA + H2O → 3(R)-hydroxy-(4R,8R,12R)-trimethyl-tridecanoyl-CoA | peroxisome | 4.2.1.17 | HADHA and EHHADH and ECI1 and ECI2 | 11060359, 11060359
MAR03509 | 3(R)-hydroxy-(4R,8R,12R)-trimethyl-tridecanoyl-CoA + NAD+ → 3-oxo-(4R,8R,12R)-trimethyl-tridecanoyl-CoA + H+ + NADH | peroxisome | 1.1.1.35, 1.1.1.211 | ACAA1 and EHHADH and HSD17B4 | 11060359, 11060359
MAR03510 | 3-oxo-(4R,8R,12R)-trimethyl-tridecanoyl-CoA + CoA → (2R,6R,10R)-trimethyl-hendecanoyl-CoA + acetyl-CoA | peroxisome | 2.3.1.16 | ACAA1 and MYO5B | 11060359, 11060359
MAR03511 | (2R,6R,10R)-trimethyl-hendecanoyl-CoA → (2S,6R,10R)-trimethyl-hendecanoyl-CoA | peroxisome | 5.1.99.4 | AMACR | 11060359, 11060359
MAR03512 | (2S,6R,10R)-trimethyl-hendecanoyl-CoA + O2 → (2S,6R,10R)-trimethyl-(2E)-hendecenoyl-CoA + H2O2 | peroxisome | 1.3.3.6 | ACOX3 or ACOX1 | 11356164, 9271077, 11356164, 9271077
MAR03513 | (2S,6R,10R)-trimethyl-(2E)-hendecenoyl-CoA + H2O → 3(R)-hydroxy-(2S,6R,10)-trimethyl-hendecanoyl-CoA | peroxisome | 4.2.1.17 | HADHA and EHHADH and ECI1 and ECI2 | 11060359, 11060359
MAR03514 | 3(R)-hydroxy-(2S,6R,10)-trimethyl-hendecanoyl-CoA + NAD+ → 3-oxo-(2S,6R,10R)-trimethyl-hendecanoyl-CoA + H+ + NADH | peroxisome | 1.1.1.35, 1.1.1.211 | ACAA1 and EHHADH and HSD17B4 | 11060359, 11060359
MAR03515 | 3-oxo-(2S,6R,10R)-trimethyl-hendecanoyl-CoA + CoA → 4(R),8-dimethyl-nonanoyl-CoA + propanoyl-CoA | peroxisome | 2.3.1.154 | ACAA1 and MYO5B | 11060359, 11060359
MAR03491 | (2R)-pristanoyl-CoA → (2S)-pristanoyl-CoA | peroxisome | 5.1.99.4 | AMACR | 11060344, 11060359, 7649182 Closed in the default model.
MAR03493 | (2R)-pristanoyl-CoA + AMP + PPi → ATP + CoA + pristanic acid | peroxisome | 6.2.1.- | SLC27A2 | 11356164, 11356164, 10198260 Closed in the default model.